262727.7 (emmamglass/PATHGENN): Lipopolysaccharide biosynthesis
Organism: Haemophilus influenzae R2846
21 reactions and 23 genes.
The model file names no subsystems; reactions are grouped by the subsystem or pathway that their identifiers have in BiGG, VMH, KEGG or MetaCyc, so a group may be only a fragment of its pathway.
Gene identifiers with a prefix, such as hip:CGSHiEE_08445, appear to be sequence matches in KEGG and can belong to other species.

reaction | equation | compartment | EC | gene rule | PMID
rxn20046_c: Udp-2,3-Diacylglucosamine Pyrophosphatase | H2O + UDP-2,3-bis(3-hydroxytetradecanoyl)glucosamine => 2 H+ + UMP + Lipid X | cytosol | 3.6.1.54 | hip:CGSHiEE_08445 | -
rxn03159_c: Udp-2,3-Bis(3-Hydroxytetradecanoyl)Glucosamine:2,3-Bis-(3-Hydroxytetradecanoyl)-Alpha-D-Glucosaminyl-1-Phosphate 2,3-Bis(3-Hydroxytetradecanoyl)-Glucosaminyltransferase | UDP-2,3-bis(3-hydroxytetradecanoyl)glucosamine + Lipid X <=> Lipid A disaccharide + UDP | cytosol | 2.4.1.182 | hie:R2846_1276 or bacc:BRDCF_p905 | -
rxn27286_c: Lipid-A 4'-Kinase | ATP + Lipid A disaccharide <=> ADP + H+ + Lipid IV(A) | cytosol | 2.7.1.130 | hie:R2846_0587 | -
rxn03182_c: Cmp-3-Deoxy-D-Manno-Oct-2-Ulosonate:Lipid Iva 3-Deoxy-D-Manno-Oct-2-Ulosonate Transferase | Lipid IV(A) + CMP-KDO <=> KDO-lipid IV(A) + CMP + H+ | cytosol | 2.4.99.12 | hie:R2846_1683 or hor:Hore_18890 or hhl:Halha_2401 | -
rxn03439_c: Cmp-3-Deoxy-D-Manno-Oct-2-Ulosonate:(Kdo)-Lipid Iva 3-Deoxy-D-Manno-Oct-2-Ulosonate Transferase | KDO-lipid IV(A) + CMP-KDO <=> kdo2-lipid iva + CMP + H+ | cytosol | 2.4.99.13 | hie:R2846_1683 or hor:Hore_18890 or hhl:Halha_2401 | -
rxn20026_c: LAUROYLACYLTRAN-RXN | kdo2-lipid iva + Dodecanoyl-ACP <=> Lauroyl-KDO2-lipid IV(A) + ACP | cytosol | 2.3.1.-, 2.3.1.241 | hie:R2846_1002 | -
rxn06848_c: Endotoxin Synthesis (myristoyl transferase) | kdo2-lipid a + ACP <=> Lauroyl-KDO2-lipid IV(A) + Myristoyl-ACP | cytosol | 2.3.1.- | btrh:F543_17070 or hie:R2846_0439 | -
rxn06729_c: (R)-3-Hydroxytetradecanoly-[Acyl-Carrier-Protein]:Udp-N-Acetyl-Glucosamine 3-O-(3-Hydroxytetradecanoyl)Transferase | UDP-N-acetylglucosamine + H+ + HMA <=> UDP-3-O-(beta-hydroxymyristoyl)-N-acetylglucosamine + ACP | cytosol | 2.3.1.129 | hit:NTHI1222 | -
rxn31098_c: LpxC deacetylase | H2O + UDP-3-O-(beta-hydroxymyristoyl)-N-acetylglucosamine <=> UDP-3-O-(beta-hydroxymyristoyl)-D-glucosamine + Acetate | cytosol | 3.5.1.108 | hie:R2846_1198 | -
rxn06723_c: (3R)-3-Hydroxymyristoyl-[Acyl-Carrier Protein]:Udp-3-O-[(3R)-3-Hydroxymyristoyl]-Alpha-D-Glucosamine N-Acetyltransferase | UDP-2,3-bis(3-hydroxytetradecanoyl)glucosamine + ACP <=> UDP-3-O-(beta-hydroxymyristoyl)-D-glucosamine + HMA | cytosol | 2.3.1.191 | hit:NTHI1082 | -
rxn21639_c: Atp:(Kdo)-Lipid Iva 3-Deoxy-Alpha-D-Manno-Oct-2-Ulopyranose 4-Phosphotransferase | ATP + KDO-lipid IV(A) <=> 4-O-Phospho-alpha-Kdo-(2->6)-lipid IVA + ADP + H+ | cytosol | 2.7.1.166 | hie:R2846_0325 | -
rxn16613_c: D-Glycero-Alpha-D-Manno-Heptose 1,7-Bisphosphate 7-Phosphohydrolase | (5R)-5-[(1R)-1-hydroxy-2-(phosphonatooxy)ethyl]-1-O-phosphonato-alpha-D-lyxopyranose + H2O <=> 1-O-phosphonato-D-glycero-alpha-D-manno-heptopyranose + Phosphate | cytosol | 3.1.3.83 | hip:CGSHiEE_02095 | -
rxn13947_c: sedoheptulose 7-phosphate isomerase | Sedoheptulose7-phosphate <=> D-Glycero-D-manno-heptose7-phosphate | cytosol | 5.3.1.28 | hie:R2846_1162 or hit:NTHI1959 | -
rxn13941_c: D-glycero-D-manno-heptose 7-phosphate kinase | ATP + D-Glycero-D-manno-heptose7-phosphate <=> ADP + H+ + D-Glycero-D-manno-heptose1-7-bisphosphate | cytosol | 2.7.1.167 | hie:R2846_1001 | -
rxn03919_c: D-Glycero-Beta-D-Manno-Heptose 1,7-Bisphosphate 7-Phosphohydrolase | D-Glycero-D-manno-heptose1-7-bisphosphate + H2O <=> D-Glycero-D-manno-heptose1-phosphate + Phosphate | cytosol | 3.1.3.82 | hip:CGSHiEE_02095 | -
rxn13940_c: D-glycero-D-manno-hepose 1-phosphate adenyltransferase | ATP + D-Glycero-D-manno-heptose1-phosphate => PPi + ADP-D-glycero-D-manno-heptose | cytosol | 2.7.7.70 | hie:R2846_1001 | -
rxn03511_c: ADP-D-glycero-D-manno-heptose 6-epimerase | ADP-D-glycero-D-manno-heptose <=> ADP-L-glycero-D-manno-heptose | cytosol | 5.1.3.20 | hit:NTHI1278 | -
rxn16611_c: D-glycero-alpha-D-manno-heptose 7-phosphate aldose-ketose-isomerase | Sedoheptulose7-phosphate <=> (5R)-5-[(1R)-1-hydroxy-2-(phosphonatooxy)ethyl]-alpha-D-lyxopyranose | cytosol | 5.3.1.28 | hie:R2846_1162 or hit:NTHI1959 | -
rxn32365_c: 2-Dehydro-3-deoxy-D-octonate-8-phosphate | D-Arabinose5-phosphate + H2O + Phosphoenolpyruvate => Phosphate + 3-Deoxy-D-manno-octulosonate8-phosphate | cytosol | 2.5.1.55, 4.1.2.16 | hip:CGSHiEE_05365 | -
rxn32076_c: 3-Deoxy-Manno-Octulosonate-8-Phosphatase | 3-Deoxy-D-manno-octulosonate8-phosphate + H2O => Phosphate + KDO | cytosol | 3.1.3.45 | hie:R2846_0715 or era:ERE_05920 | -
rxn02405_c: CTP:3-deoxy-D-manno-octulosonate cytidylyltransferase | CTP + KDO => CMP-KDO + PPi + H+ | cytosol | 2.7.7.38 | hit:NTHI0068 | -

Genes: hit:NTHI0068, hie:R2846_1276, bacc:BRDCF_p905, hip:CGSHiEE_08445, hit:NTHI1222, hie:R2846_1198, hip:CGSHiEE_02095, hit:NTHI1278, hie:R2846_1683, hor:Hore_18890, hhl:Halha_2401, hie:R2846_0587, btrh:F543_17070, hie:R2846_0439, hie:R2846_0715, era:ERE_05920, hit:NTHI1082, hie:R2846_0325, hie:R2846_1162, hit:NTHI1959, hie:R2846_1001, hie:R2846_1002, hip:CGSHiEE_05365